Fatty acid biosynthesis in Phascolarctobacterium faecium (metagenomic species pangenome msp_0131)
Subsystem of Gut microbiome atlas model msp_0131, a genome-scale metabolic model of Phascolarctobacterium faecium (metagenomic species pangenome msp_0131). It holds 34 reactions.
The model file names no subsystems; reactions are grouped by the subsystem or pathway that their identifiers have in BiGG, VMH, KEGG or MetaCyc, so a group may be only a fragment of its pathway.

1. Acetyl-CoA:carbon-dioxide ligase (ADP-forming) (rxn00533), EC 6.4.1.2
   ATP + Acetyl-CoA + H2CO3 <-> ADP + Phosphate + H+ + Malonyl-CoA  (cytosol)

2. malonyl-ACP:[acyl-carrier-protein] transferase (rxn05465), EC 2.3.1.0, 2.3.1.39, 2.3.1.85, 2.3.1.86
   Malonyl-CoA + ACP <-> CoA + Malonyl-acyl-carrierprotein-  (cytosol)

3. Octanoyl-[acyl-carrier protein]:malonyl-[acyl-carrier-protein] (rxn05343), EC 2.3.1.41, 2.3.1.85, 2.3.1.86, 2.3.1.179, 2.3.1.180
   H+ + Octanoyl-ACP + Malonyl-acyl-carrierprotein- -> CO2 + 3-oxodecanoyl-acp + ACP  (cytosol)

4. (3R)-3-Hydroxydecanoyl-[acyl-carrier-protein]:NADP+ oxidoreductase (rxn05338), EC 1.1.1.100, 2.3.1.85, 2.3.1.86
   NADPH + H+ + 3-oxodecanoyl-acp -> NADP + (R)-3-Hydroxydecanoyl-[acyl-carrier protein]  (cytosol)

5. (3R)-3-Hydroxybutanoyl-[acyl-carrier-protein] hydro-lyase (rxn05333), EC 2.3.1.85, 2.3.1.86, 4.2.1.58, 4.2.1.60, 4.2.1.61
   (R)-3-Hydroxydecanoyl-[acyl-carrier protein] <-> H2O + (2E)-Decenoyl-[acp]  (cytosol)

6. Decanoyl-[acyl-carrier protein]:malonyl-CoA (rxn05327), EC 1.3.1.9, 2.3.1.86
   NADH + H+ + (2E)-Decenoyl-[acp] -> NAD + Decanoyl-ACP  (cytosol)

7. Decanoyl-[acyl-carrier protein]:malonyl-[acyl-carrier-protein] (rxn05348), EC 2.3.1.41, 2.3.1.85, 2.3.1.86, 2.3.1.179, 2.3.1.180
   H+ + Decanoyl-ACP + Malonyl-acyl-carrierprotein- -> CO2 + 3-oxododecanoyl-acp + ACP  (cytosol)

8. (3R)-3-Hydroxydodecanoyl-[acyl-carrier-protein]:NADP+ oxidoreductase (rxn05340), EC 1.1.1.100, 2.3.1.85, 2.3.1.86
   NADPH + H+ + 3-oxododecanoyl-acp -> NADP + D-3-Hydroxydodecanoyl-[acp]  (cytosol)

9. (3R)-3-Hydroxybutanoyl-[acyl-carrier-protein] hydro-lyase (rxn05331), EC 2.3.1.85, 2.3.1.86, 4.2.1.58, 4.2.1.60, 4.2.1.61
   D-3-Hydroxydodecanoyl-[acp] <-> H2O + (2E)-Dodecenoyl-[acp]  (cytosol)

10. Dodecanoyl-[acyl-carrier protein]:malonyl-CoA (rxn05324), EC 1.3.1.9, 2.3.1.86
   NADH + H+ + (2E)-Dodecenoyl-[acp] -> NAD + Dodecanoyl-ACP  (cytosol)

11. dodecanoyl-[acyl-carrier-protein]:malonyl-[acyl-carrier-protein] (rxn05345), EC 2.3.1.41, 2.3.1.85, 2.3.1.86, 2.3.1.179, 2.3.1.180
   H+ + Dodecanoyl-ACP + Malonyl-acyl-carrierprotein- -> CO2 + 3-oxotetradecanoyl-acp + ACP  (cytosol)

12. (3R)-3-Hydroxytetradecanoyl-[acyl-carrier-protein]:NADP+ (rxn05342), EC 1.1.1.100, 2.3.1.85, 2.3.1.86
   NADPH + H+ + 3-oxotetradecanoyl-acp -> NADP + HMA  (cytosol)

13. (3R)-3-Hydroxypalmitoyl-[acyl-carrier-protein] hydro-lyase (rxn05335), EC 2.3.1.85, 2.3.1.86, 4.2.1.61
   HMA <-> H2O + (2E)-Tetradecenoyl-[acp]  (cytosol)

14. Tetradecanoyl-[acyl-carrier protein]:malonyl-CoA (rxn05323), EC 1.3.1.9, 2.3.1.86
   NADH + H+ + (2E)-Tetradecenoyl-[acp] -> NAD + Myristoyl-ACP  (cytosol)

15. Tetradecanoyl-[acyl-carrier protein]:malonyl-[acyl-carrier-protein] (rxn05344), EC 2.3.1.41, 2.3.1.85, 2.3.1.86, 2.3.1.179, 2.3.1.180
   H+ + Myristoyl-ACP + Malonyl-acyl-carrierprotein- -> CO2 + 3-oxohexadecanoyl-acp + ACP  (cytosol)

16. (3R)-3-Hydroxypalmitoyl-[acyl-carrier-protein]:NADP+ oxidoreductase (rxn05336), EC 1.1.1.100, 2.3.1.85, 2.3.1.86
   NADPH + H+ + 3-oxohexadecanoyl-acp -> NADP + R-3-hydroxypalmitoyl-acyl-carrierprotein-  (cytosol)

17. (3R)-3-Hydroxypalmitoyl-[acyl-carrier-protein] hydro-lyase (rxn05332), EC 2.3.1.85, 2.3.1.86, 4.2.1.61
   R-3-hydroxypalmitoyl-acyl-carrierprotein- <-> H2O + (2E)-Hexadecenoyl-[acp]  (cytosol)

18. Hexadecanoyl-[acyl-carrier protein]:malonyl-CoA (rxn05328), EC 1.3.1.9, 2.3.1.86
   NADH + H+ + (2E)-Hexadecenoyl-[acp] -> NAD + hexadecanoyl-acp  (cytosol)

19. butyryl-[acyl-carrier protein]:malonyl-[acyl-carrier-protein] (rxn05346), EC 2.3.1.41, 2.3.1.85, 2.3.1.86, 2.3.1.179, 2.3.1.180
   H+ + Butyryl-ACP + Malonyl-acyl-carrierprotein- -> CO2 + 3-Oxohexanoyl-[acp] + ACP  (cytosol)

20. (3R)-3-Hydroxyhexanoyl-[acyl-carrier-protein]:NADP+ oxidoreductase (rxn05337), EC 1.1.1.100, 2.3.1.85, 2.3.1.86
   NADPH + H+ + 3-Oxohexanoyl-[acp] -> NADP + D-3-Hydroxyhexanoyl-[acp]  (cytosol)

21. (3R)-3-Hydroxybutanoyl-[acyl-carrier-protein] hydro-lyase (rxn05330), EC 2.3.1.85, 2.3.1.86, 4.2.1.58
   D-3-Hydroxyhexanoyl-[acp] <-> H2O + (2E)-Hexenoyl-[acp]  (cytosol)

22. Hexanoyl-[acyl-carrier protein]:malonyl-CoA (rxn05326), EC 1.3.1.9, 2.3.1.86
   NADH + H+ + (2E)-Hexenoyl-[acp] -> NAD + Hexanoyl-ACP  (cytosol)

23. hexanoyl-[acyl-carrier protein]:malonyl-[acyl-carrier-protein] (rxn05350), EC 2.3.1.41, 2.3.1.85, 2.3.1.86, 2.3.1.179, 2.3.1.180
   H+ + Hexanoyl-ACP + Malonyl-acyl-carrierprotein- -> CO2 + 3-oxooctanoyl-acp + ACP  (cytosol)

24. (3R)-3-Hydroxyoctanoyl-[acyl-carrier-protein]:NADP+ oxidoreductase (rxn05341), EC 1.1.1.100, 2.3.1.85, 2.3.1.86
   NADPH + H+ + 3-oxooctanoyl-acp -> NADP + (R)-3-Hydroxyoctanoyl-[acyl-carrier protein]  (cytosol)

25. (3R)-3-Hydroxybutanoyl-[acyl-carrier-protein] hydro-lyase (rxn05334), EC 2.3.1.85, 2.3.1.86, 4.2.1.58, 4.2.1.59, 4.2.1.61
   (R)-3-Hydroxyoctanoyl-[acyl-carrier protein] <-> H2O + (2E)-Octenoyl-[acp]  (cytosol)

26. Octanoyl-[acyl-carrier protein]:malonyl-CoA (rxn05325), EC 1.3.1.9, 2.3.1.86
   NADH + H+ + (2E)-Octenoyl-[acp] -> NAD + Octanoyl-ACP  (cytosol)

27. Acyl-[acyl-carrier-protein]:malonyl-[acyl-carrier-protein] (rxn05347), EC 2.3.1.41, 2.3.1.85, 2.3.1.86, 2.3.1.179, 2.3.1.180
   H+ + Malonyl-acyl-carrierprotein- + Acetyl-ACP -> CO2 + Acetoacetyl-ACP + ACP  (cytosol)

28. (3R)-3-Hydroxybutanoyl-[acyl-carrier protein]:NADP+ oxidoreductase (rxn05339), EC 1.1.1.100, 2.3.1.85, 2.3.1.86
   NADP + (R)-3-Hydroxybutanoyl-[acyl-carrier protein] <-> NADPH + H+ + Acetoacetyl-ACP  (cytosol)

29. Palmitate:CoA ligase (AMP-forming) (rxn00947), EC 6.2.1.3
   ATP + CoA + H+ + Palmitate -> PPi + AMP + Palmitoyl-CoA  (cytosol)

30. (3R)-3-Hydroxybutanoyl-[acyl-carrier-protein] hydro-lyase (rxn05329), EC 4.2.1.58
   (R)-3-Hydroxybutanoyl-[acyl-carrier protein] <-> H2O + But-2-enoyl-[acyl-carrier protein]  (cytosol)

31. Butyryl-[acyl-carrier protein]:malonyl-CoA (rxn05322), EC 1.3.1.9, 2.3.1.86
   NADH + H+ + But-2-enoyl-[acyl-carrier protein] -> NAD + Butyryl-ACP  (cytosol)

32. 3oxoacyl-acp reductase (c18:0) (rxn07577), EC 1.1.1.100
   NADPH + H+ + 3-Oxostearoyl-[acp] -> NADP + 3-Hydroxystearoyl-[acp]  (cytosol)

33. 3hydroxyacyl-acp dehydratase (c18:0) (rxn07578), EC 4.2.1.-
   H2O + (2E)-Octadecenoyl-[acp] -> 3-Hydroxystearoyl-[acp]  (cytosol)

34. rxn07579, EC 1.3.1.-
   NADH + H+ + (2E)-Octadecenoyl-[acp] -> NAD + Stearoyl-[acyl-carrier protein]  (cytosol)